Pentose phosphate pathway - Mycobacterium intracellulare subsp. intracellulare
KEGG pathway mid00030
Organism: Mycobacterium intracellulare subsp. intracellulare (Prokaryotes > Bacteria > Actinomycetota > Mycobacterium)
Genes are placed on KEGG's reference pathway by orthology. The organism may not use every step.
Class: Metabolism > Carbohydrate metabolism

The pentose phosphate pathway is a process of glucose turnover that produces NADPH as reducing equivalents and pentoses as essential parts of nucleotides. There are two different phases in the pathway. One is irreversible oxidative phase in which glucose-6P is converted to ribulose-5P by oxidative decarboxylation, and NADPH is generated. The other is reversible non-oxidative phase in which phosphorylated sugars are interconverted to generate xylulose-5P, ribulose-5P, and ribose-5P. Phosphoribosyl pyrophosphate (PRPP) formed from ribose-5P is an activated compound used in the biosynthesis of histidine and purine/pyrimidine nucleotides. This pathway map also shows the Entner-Doudoroff pathway where 6-P-gluconate is dehydrated and then cleaved into pyruvate and glyceraldehyde-3P.

Pentose phosphate pathway (Pentose phosphate cycle) (module M00004, complete in this genome):
1. beta-D-Glucose 6-phosphate => D-Glucono-1,5-lactone 6-phosphate. beta-D-Glucose 6-phosphate + NADP+ <=> D-Glucono-1,5-lactone 6-phosphate + NADPH + H+ (R02736, EC 1.1.1.363, 1.1.1.49). Catalysed by glucose-6-phosphate 1-dehydrogenase: MIP_04773, MIP_01845, MIP_03551. Alternatively: beta-D-Glucose 6-phosphate + NAD+ <=> D-Glucono-1,5-lactone 6-phosphate + NADH + H+ (R10907, EC 1.1.1.363). Catalysed by glucose-6-phosphate 1-dehydrogenase: MIP_04773, MIP_01845, MIP_03551.
2. D-Glucono-1,5-lactone 6-phosphate => 6-Phospho-D-gluconate. D-Glucono-1,5-lactone 6-phosphate + H2O <=> 6-Phospho-D-gluconate (R02035, EC 3.1.1.31). Catalysed by 6-phosphogluconolactonase: MIP_04778.
3. 6-Phospho-D-gluconate => D-Ribulose 5-phosphate. 6-Phospho-D-gluconate + NADP+ <=> D-Ribulose 5-phosphate + CO2 + NADPH + H+ (R01528, EC 1.1.1.44). Catalysed by 6-phosphogluconate dehydrogenase: MIP_01847, MIP_03952. Alternatively: 6-Phospho-D-gluconate + NAD+ <=> D-Ribulose 5-phosphate + CO2 + NADH + H+ (R10221, EC 1.1.1.343). Catalysed by 6-phosphogluconate dehydrogenase: MIP_01847, MIP_03952.
4. D-Ribulose 5-phosphate <=> D-Xylulose 5-phosphate (R01529, EC 5.1.3.1). Catalysed by ribulose-phosphate 3-epimerase: MIP_04827.
5. From the product of step 3: D-Ribulose 5-phosphate <=> D-Ribose 5-phosphate. D-Ribose 5-phosphate <=> D-Ribulose 5-phosphate (R01056, EC 5.3.1.6). Catalysed by ribose 5-phosphate isomerase B: MIP_02495.
6. D-Ribose 5-phosphate + D-Xylulose 5-phosphate <=> Sedoheptulose 7-phosphate + D-Glyceraldehyde 3-phosphate. Sedoheptulose 7-phosphate + D-Glyceraldehyde 3-phosphate <=> D-Ribose 5-phosphate + D-Xylulose 5-phosphate (R01641, EC 2.2.1.1). Catalysed by transketolase: MIP_04771.
7. Sedoheptulose 7-phosphate + D-Glyceraldehyde 3-phosphate <=> D-Erythrose 4-phosphate + D-Fructose 6-phosphate (R08575, EC 2.2.1.2). Catalysed by transaldolase: MIP_04736, MIP_04772.
8. D-Erythrose 4-phosphate + D-Xylulose 5-phosphate <=> D-Fructose 6-phosphate + D-Glyceraldehyde 3-phosphate. D-Fructose 6-phosphate + D-Glyceraldehyde 3-phosphate <=> D-Erythrose 4-phosphate + D-Xylulose 5-phosphate (R01067, EC 2.2.1.1). Catalysed by transketolase: MIP_04771.
9. D-Fructose 6-phosphate <=> alpha-D-Glucose 6-phosphate. alpha-D-Glucose 6-phosphate <=> D-Fructose 6-phosphate (R13199, EC 5.3.1.9). Catalysed by glucose-6-phosphate isomerase: MIP_01556.
10. alpha-D-Glucose 6-phosphate <=> beta-D-Glucose 6-phosphate (R02739, EC 5.3.1.9). Catalysed by glucose-6-phosphate isomerase: MIP_01556.

Formaldehyde assimilation, ribulose monophosphate pathway (module M00345, partly present):
1. D-Ribulose 5-phosphate + Formaldehyde <=> D-arabino-Hex-3-ulose 6-phosphate. Reaction R05338. No gene is listed for this step.
2. D-arabino-Hex-3-ulose 6-phosphate <=> D-Fructose 6-phosphate. Reaction R05339. No gene is listed for this step.
3. D-Fructose 6-phosphate => D-Fructose 1,6-bisphosphate. ATP + D-Fructose 6-phosphate <=> ADP + D-Fructose 1,6-bisphosphate (R00756, EC 2.7.1.11). Catalysed by ATP-dependent phosphofructokinase / diphosphate-dependent phosphofructokinase: MIP_05570.
4. D-Fructose 1,6-bisphosphate <=> D-Glyceraldehyde 3-phosphate. D-Fructose 1,6-bisphosphate <=> Glycerone phosphate + D-Glyceraldehyde 3-phosphate (R01068, EC 4.1.2.13). Catalysed by fructose-bisphosphate aldolase, class I: MIP_07730; fructose-bisphosphate aldolase, class II: MIP_07103.

Further reactions:
  D-Ribose 5-phosphate <=> 5-Phospho-alpha-D-ribose 1-diphosphate. ATP + D-Ribose 5-phosphate <=> AMP + 5-Phospho-alpha-D-ribose 1-diphosphate (R01049, EC 2.7.6.1). Catalysed by ribose-phosphate pyrophosphokinase: MIP_01706.
  D-Xylulose 5-phosphate => D-Glyceraldehyde 3-phosphate. D-Xylulose 5-phosphate + Orthophosphate <=> Acetyl phosphate + D-Glyceraldehyde 3-phosphate + H2O (R01621, EC 4.1.2.9). Catalysed by xylulose-5-phosphate/fructose-6-phosphate phosphoketolase: MIP_03975.
  D-Fructose 6-phosphate <=> D-Fructose 1,6-bisphosphate. Diphosphate + D-Fructose 6-phosphate <=> Orthophosphate + D-Fructose 1,6-bisphosphate (R00764, EC 2.7.1.90). Catalysed by ATP-dependent phosphofructokinase / diphosphate-dependent phosphofructokinase: MIP_05570.
  D-Fructose 1,6-bisphosphate => D-Fructose 6-phosphate. D-Fructose 1,6-bisphosphate + H2O <=> D-Fructose 6-phosphate + Orthophosphate (R00762, EC 3.1.3.11). Catalysed by fructose-1,6-bisphosphatase II: MIP_01816.
  alpha-D-Glucose 6-phosphate <=> beta-D-Fructose 6-phosphate (R02740, EC 5.3.1.9). Catalysed by glucose-6-phosphate isomerase: MIP_01556.
  D-Gluconic acid => 6-Phospho-D-gluconate. ATP + D-Gluconic acid <=> ADP + 6-Phospho-D-gluconate (R01737, EC 2.7.1.12). Catalysed by gluconokinase: MIP_03409.
  D-Ribose <=> D-Ribose 5-phosphate. ATP + D-Ribose <=> ADP + D-Ribose 5-phosphate (R01051, EC 2.7.1.15). Catalysed by ribokinase: MIP_00661, MIP_02541.
  alpha-D-Ribose 1-phosphate <=> D-Ribose 5-phosphate (R01057, EC 5.4.2.2). Catalysed by phosphoglucomutase: MIP_05759.
  2-Deoxy-D-ribose 5-phosphate <=> D-Glyceraldehyde 3-phosphate. 2-Deoxy-D-ribose 5-phosphate <=> D-Glyceraldehyde 3-phosphate + Acetaldehyde (R01066, EC 4.1.2.4). Catalysed by deoxyribose-phosphate aldolase: MIP_06919.
  Deoxyribose <=> 2-Deoxy-D-ribose 5-phosphate. 2-Deoxy-D-ribose 5-phosphate + ADP <=> Deoxyribose + ATP (R02750, EC 2.7.1.15). Catalysed by ribokinase: MIP_00661, MIP_02541.

Modules complete in this genome:
  Pentose phosphate pathway (Pentose phosphate cycle) (M00004)
  PRPP biosynthesis, ribose-5P => PRPP (M00005)
  Pentose phosphate pathway, oxidative phase, glucose-6P => ribulose-5P (M00006)
  Pentose phosphate pathway, non-oxidative phase, fructose-6P => ribose-5P (M00007)
